One subsystem of 2_Group2_ENRICHMENT (AuReMe/MeneVal), a genome-scale metabolic model of an organism or community that the file does not name: 6 reactions and 10 genes.
The model file names no subsystems; reactions are grouped by the subsystem or pathway that their identifiers have in BiGG, VMH, KEGG or MetaCyc, so a group may be only a fragment of its pathway.

1. Inosine 5'-monophosphate phosphohydrolase
   H2O + IMP -> phosphate + inosine  (cytosol)
   Genes: (c2832) or (c5454) or (c4898) or (c4895) or (c0600)

2. Inosine ribohydrolase
   inosine + H2O -> hypoxanthine + D-ribofuranose  (cytosol)
   Genes: c0735

3. Guanosine 5'-monophosphate phosphohydrolase
   GMP + H2O -> phosphate + guanosine  (cytosol)
   Genes: (c3311) or (c0600) or (c5454) or (c2832) or (c4898) or (c4895) or (c0750) or (c4898 and c4896 and c4895)

4. guanosine hydrolase
   H2O + guanosine -> D-ribofuranose + guanine  (cytosol)
   Genes: c2696

5. Xanthosine 5'-phosphate phosphohydrolase
   XMP + H2O -> xanthosine + phosphate  (cytosol)
   Genes: (c5454) or (c0600) or (c4898 and c4896 and c4895) or (c2832) or (c3311) or (c0750) or (c4898) or (c4895)

6. Xanthosine ribohydrolase
   xanthosine + H2O -> xanthine + D-ribofuranose  (cytosol)
   Genes: c2696

Genes: c0735, c2832, c5454, c4898, c4895, c0600, c3311, c0750, c4896, c2696

Subsystem: superpathway of purines degradation in plants